1236608.7 (emmamglass/Bacterial_Pathogens_GENRE_Database): Chlorocyclohexane and chlorobenzene degradation
Organism: Moraxella catarrhalis BBH18
10 reactions and 4 genes.
The model file names no subsystems; reactions are grouped by the subsystem or pathway that their identifiers have in BiGG, VMH, KEGG or MetaCyc, so a group may be only a fragment of its pathway.
Identifiers like mmai:sS8_2508 are KEGG genes, often of other species, which seem to stand in for this genome's matching genes.

1. rxn03706 (rxn03706_c), EC 1.13.11.2
   4-Chlorocatechol + O2 -> 5-Chloro-2-hydroxymuconic semialdehyde + H+  (cytosol)
   Genes: mmai:sS8_2508

2. 1,3,4,6-Tetrachloro-1,4-cyclohexadiene chlorohydrolase (rxn20040_c), EC 3.8.1.5
   1,3,4,6-Tetrachloro-1,4-cyclohexadiene + H2O <-> H+ + Cl- + 2,4,5-Trichloro-2,5-cyclohexadiene-1-ol  (cytosol)
   Genes: dia:Dtpsy_1592

3. LINB2-RXN (rxn20041_c), EC 3.8.1.5
   2,4,5-Trichloro-2,5-cyclohexadiene-1-ol + H2O <-> 2,5-Dichloro-2,5-cyclohexadiene-1,4-diol + H+ + Cl-  (cytosol)
   Genes: dia:Dtpsy_1592

4. beta-hexachlorocyclohexane halidohydrolase (rxn07484_c), EC 3.8.1.5
   beta-BHC + H2O <-> beta-2,3,4,5,6-Pentachlorocyclohexanol + H+ + Cl-  (cytosol)
   Genes: dia:Dtpsy_1592

5. beta-2,3,4,5,6-Pentachlorocyclohexanol halidohydrolase (rxn07485_c), EC 3.8.1.5
   H2O + beta-2,3,4,5,6-Pentachlorocyclohexanol <-> beta-2,3,5,6-Tetrachloro-1,4-cyclohexanediol + H+ + Cl-  (cytosol)
   Genes: dia:Dtpsy_1592

6. 4-carboxymethylenebut-2-en-4-olide lactonohydrolase (rxn38509_c), EC 3.1.1.45
   trans-4-Carboxymethylenebut-2-en-4-olide + H2O <-> Maleylacetate + H+  (cytosol)
   Genes: nmv:NITMOv2_1414 or xba:C7S18_18470

7. 4-Carboxymethylenebut-2-en-4-olide lactonohydrolase (rxn38059_c), EC 3.1.1.45
   4-Carboxymethylenebut-2-en-4-olide + H2O <-> H+ + Maleylacetate  (cytosol)
   Genes: nmv:NITMOv2_1414 or xba:C7S18_18470

8. 4-carboxymethylenebut-2-en-4-olide lactonohydrolase (rxn04650_c), EC 3.1.1.45
   2,5-Dichloro-carboxymethylenebut-2-en-4-olide + H2O -> 2,5-Dichloro-4-oxohex-2-enedioate + H+  (cytosol)
   Genes: nmv:NITMOv2_1414 or xba:C7S18_18470

9. 2,3,5-trichlorodienelactone lactonohydrolase (rxn15998_c), EC 3.1.1.45
   2,3,5-Trichlorodienelactone + H2O -> 2,3,5-Trichloromaleylacetate + H+  (cytosol)
   Genes: nmv:NITMOv2_1414 or xba:C7S18_18470

10. Protoanemonin lactonohydrolase (rxn03800_c), EC 3.1.1.45
   Protoanemonin + H2O <-> cis-Acetylacrylate + H+  (cytosol)
   Genes: nmv:NITMOv2_1414 or xba:C7S18_18470